Pentose phosphate pathway in Gardnerella vaginalis JCP7275
Subsystem of 1261057.4 (emmamglass/bacterialvaginosis_interactions), a genome-scale metabolic model of Gardnerella vaginalis JCP7275. It holds 16 reactions and 22 genes.
The model file names no subsystems; reactions are grouped by the subsystem or pathway that their identifiers have in BiGG, VMH, KEGG or MetaCyc, so a group may be only a fragment of its pathway.
Identifiers like gvg:HMPREF0421_21161 are KEGG genes, often of other species, which seem to stand in for this genome's matching genes.

reaction | equation | compartment | EC | gene rule | PMID
Ribokinase | D-Ribose + ATP <=> ribose-5-phosphate + ADP + H+ | cytosol | 2.7.1.15 | gvg:HMPREF0421_21161 or gvh:HMPREF9231_0149 or phau:PH4a_17015 or mbj:KQ51_01759 | -
5-phosphoribose pyrophosphorylase | ATP + ribose-5-phosphate <=> PRPP + AMP + H+ | cytosol | 2.7.6.1 | gvh:HMPREF9231_0708 or gvh:HMPREF9231_0378 | -
5-phosphoribose isomerase | ribose-5-phosphate <=> D-Ribulose5-phosphate | cytosol | 5.3.1.6 | gvh:HMPREF9231_1170 | -
Phosphogluconate Dehydrogenase (Decarboxylating) | 6-Phospho-D-gluconate + NADP <=> NADPH + CO2 + D-Ribulose5-phosphate | cytosol | 1.1.1.351, 1.1.1.44 | gvg:HMPREF0421_20299 or gvh:HMPREF9231_0192 or snu:SPNA45_01674 | -
Erythrose-4-Phosphate Epimerase | D-Ribulose5-phosphate <=> D-Xylulose5-phosphate | cytosol | 5.1.3.1 | gvh:HMPREF9231_0758 | -
Transketolase | D-Xylulose5-phosphate + alpha-D-Ribose 5-phosphate <=> Sedoheptulose7-phosphate + Glyceraldehyde3-phosphate | cytosol | 2.2.1.1 | apv:Apar_0129 or gvg:HMPREF0421_20791 | -
D-Fructose 6-phosphate:D-glyceraldehyde-3-phosphate glycolaldehyde transferase | D-Xylulose5-phosphate + D-Erythrose4-phosphate <=> Glyceraldehyde3-phosphate + 6-O-phosphonato-beta-D-fructofuranose | cytosol | 2.2.1.1 | apv:Apar_0129 or gvg:HMPREF0421_20791 | -
2-Deoxy-D-Ribose-5-Phosphate Acetaldehyde-Lyase (D-Glyceraldehyde-3-Phosphate-Forming) | deoxyribose-5-phosphate <=> Acetaldehyde + Glyceraldehyde3-phosphate | cytosol | 4.1.2.4 | gvh:HMPREF9231_0152 | -
Transaldolase | Glyceraldehyde3-phosphate + Sedoheptulose7-phosphate <=> D-fructose-6-phosphate + D-Erythrose4-phosphate | cytosol | 2.2.1.2 | gvg:HMPREF0421_20790 | -
D-Xylulose 5-Phosphate D-Glyceraldehyde-3-Phosphate-Lyase (Adding Phosphate; Acetyl-Phosphate-Forming) | Phosphate + D-Xylulose5-phosphate => H2O + Glyceraldehyde3-phosphate + Acetylphosphate | cytosol | 4.1.2.22, 4.1.2.9 | gvg:HMPREF0421_20576 | -
Gluconokinase | GLCN + ATP <=> ADP + H+ + 6-Phospho-D-gluconate | cytosol | 2.7.1.12 | gvg:HMPREF0421_20297 | -
6-Phosphogluconolactonase | 6-phospho-D-glucono-1-5-lactone + H2O <=> H+ + 6-Phospho-D-gluconate | cytosol | 3.1.1.31 | gvg:HMPREF0421_21328 | -
Phosphoglucomutase | Ribose 1-phosphate <=> alpha-D-Ribose 5-phosphate | cytosol | 5.4.2.2, 5.4.2.7 | gva:HMPREF0424_0298 or jaz:YQ44_22100 or stur:STURON_00823 | -
2-Deoxy-D-ribose 1-phosphate 1,5-phosphomutase | deoxyribose-1-phosphate <=> deoxyribose-5-phosphate | cytosol | 5.4.2.7 | jaz:YQ44_22100 | -
Deoxyribokinase | deoxyribose-5-phosphate + ADP + H+ <=> Thyminose + ATP | cytosol | 2.7.1.15 | gvg:HMPREF0421_21161 or gvh:HMPREF9231_0149 or phau:PH4a_17015 or mbj:KQ51_01759 | -
6-phosphoglucose dehydrogenase | NADP + beta-D-Glucose 6-phosphate <=> NADPH + H+ + 6-phospho-D-glucono-1-5-lactone | cytosol | 1.1.1.49 | gvg:HMPREF0421_21326 | -